Aminobenzoate degradation - Corynebacterium glutamicum K051
KEGG pathway cgu00627
Organism: Corynebacterium glutamicum K051 (Prokaryotes > Bacteria > Actinomycetota > Corynebacterium)
Projected from a reference pathway through KEGG orthologs, so not all of it need apply to this organism.
Class: Metabolism > Xenobiotics biodegradation and metabolism

## Reactions
  Benzoyl phosphate => Benzoate. Benzoyl phosphate + H2O <=> Benzoate + Orthophosphate (R01421, EC 3.6.1.7). Catalysed by acylphosphatase: WA5_1987.
  Vanillate => 3,4-Dihydroxybenzoate. Vanillate + Oxygen + NADH + H+ <=> 3,4-Dihydroxybenzoate + NAD+ + H2O + Formaldehyde (R05274, EC 1.14.13.82). Catalysed by vanillate monooxygenase: VanA (WA5_2300); vanillate monooxygenase ferredoxin subunit: VanB (WA5_2301).
  Phenol => Catechol. Phenol + Oxygen + NADPH + H+ <=> Catechol + NADP+ + H2O (R00815, EC 1.14.13.7). Catalysed by phenol 2-monooxygenase (NADPH): WA5_0050, WA5_2588.
